A KEGG organism pathway
Organism: Paramormyrops kingsleyae (Eukaryotes > Animals > Fishes > other Teleostei)
Projected from a reference pathway through KEGG orthologs, so not all of it need apply to this organism.

Reaction sequence 1:
Step 1: alpha-D-Glucose => alpha-D-Glucose 6-phosphate. ATP + alpha-D-Glucose <=> ADP + alpha-D-Glucose 6-phosphate (R01786, EC 2.7.1.1, 2.7.1.2). Catalysed by hexokinase: hk2 (111844138), 111849029, hkdc1 (111852838); glucokinase: gck (111861171). Alternatively: alpha-D-Glucose + ADP <=> alpha-D-Glucose 6-phosphate + AMP (R09085, EC 2.7.1.147). Catalysed by ADP-dependent glucokinase: 111841207, adpgk (111857389), adpgk2 (111857667).
Step 2: alpha-D-Glucose 6-phosphate <=> D-Fructose 6-phosphate (R13199, EC 5.3.1.9). Catalysed by glucose-6-phosphate isomerase: 111848195, 111861206.
Step 3: D-Fructose 6-phosphate => D-Fructose 1,6-bisphosphate. ATP + D-Fructose 6-phosphate <=> ADP + D-Fructose 1,6-bisphosphate (R00756, EC 2.7.1.11). Catalysed by 6-phosphofructokinase 1: pfkp (111840201), 111840734, pfkla (111858315), pfkmb (111858760).
Step 4: D-Fructose 1,6-bisphosphate <=> Glycerone phosphate + D-Glyceraldehyde 3-phosphate (R01068, EC 4.1.2.13). Catalysed by fructose-bisphosphate aldolase, class I: aldocb (111833070), 111833758, 111835819, aldob (111836286), aldoca (111847195).
Step 5: Glycerone phosphate <=> D-Glyceraldehyde 3-phosphate. D-Glyceraldehyde 3-phosphate <=> Glycerone phosphate (R01015, EC 5.3.1.1). Catalysed by triosephosphate isomerase (TIM): tpi1b (111835372).
Step 6: D-Glyceraldehyde 3-phosphate <=> 3-Phospho-D-glyceroyl phosphate. D-Glyceraldehyde 3-phosphate + Orthophosphate + NAD+ <=> 3-Phospho-D-glyceroyl phosphate + NADH + H+ (R01061, EC 1.2.1.12). Catalysed by glyceraldehyde 3-phosphate dehydrogenase (phosphorylating): gapdh (111833970).
Step 7: 3-Phospho-D-glyceroyl phosphate <=> 3-Phospho-D-glycerate. ATP + 3-Phospho-D-glycerate <=> ADP + 3-Phospho-D-glyceroyl phosphate (R01512, EC 2.7.2.3). Catalysed by phosphoglycerate kinase: pgk1 (111860907).
Step 8: 3-Phospho-D-glycerate <=> 2-Phospho-D-glycerate. 2-Phospho-D-glycerate <=> 3-Phospho-D-glycerate (R01518, EC 5.4.2.11). Catalysed by 2,3-bisphosphoglycerate-dependent phosphoglycerate mutase: pgam2 (111833222), 111848316, 111850339.
Step 9: 2-Phospho-D-glycerate <=> Phosphoenolpyruvate. 2-Phospho-D-glycerate <=> Phosphoenolpyruvate + H2O (R00658, EC 4.2.1.11). Catalysed by enolase 1/2/3: eno2 (111835365), eno1a (111835507), eno3 (111836442); enolase 4: eno4 (111839498).
Step 10: Phosphoenolpyruvate => Pyruvate. ATP + Pyruvate <=> ADP + Phosphoenolpyruvate (R00200, EC 2.7.1.40). Catalysed by pyruvate kinase: pkma (111847988), pklr (111853321).

Reaction sequence 2:
Step 1: beta-D-Glucose 6-phosphate => D-Glucono-1,5-lactone 6-phosphate. beta-D-Glucose 6-phosphate + NADP+ <=> D-Glucono-1,5-lactone 6-phosphate + NADPH + H+ (R02736, EC 1.1.1.363, 1.1.1.49). Catalysed by hexose-6-phosphate dehydrogenase: h6pd (111852979).
Step 2: D-Glucono-1,5-lactone 6-phosphate => 6-Phospho-D-gluconate. D-Glucono-1,5-lactone 6-phosphate + H2O <=> 6-Phospho-D-gluconate (R02035, EC 3.1.1.31). Catalysed by 6-phosphogluconolactonase: pgls (111849234); hexose-6-phosphate dehydrogenase: h6pd.
Step 3: 6-Phospho-D-gluconate => D-Ribulose 5-phosphate. 6-Phospho-D-gluconate + NADP+ <=> D-Ribulose 5-phosphate + CO2 + NADPH + H+ (R01528, EC 1.1.1.44). Catalysed by 6-phosphogluconate dehydrogenase: pgd (111834417). Alternatively: 6-Phospho-D-gluconate + NAD+ <=> D-Ribulose 5-phosphate + CO2 + NADH + H+ (R10221, EC 1.1.1.343). Catalysed by 6-phosphogluconate dehydrogenase: pgd.
Step 4: D-Ribulose 5-phosphate <=> D-Xylulose 5-phosphate (R01529, EC 5.1.3.1). Catalysed by ribulose-phosphate 3-epimerase: rpe (111852064).
Step 5: From the product of step 3: D-Ribulose 5-phosphate <=> D-Ribose 5-phosphate. D-Ribose 5-phosphate <=> D-Ribulose 5-phosphate (R01056, EC 5.3.1.6). Catalysed by ribose 5-phosphate isomerase A: rpia (111844233).
Step 6: D-Ribose 5-phosphate + D-Xylulose 5-phosphate <=> Sedoheptulose 7-phosphate + D-Glyceraldehyde 3-phosphate. Sedoheptulose 7-phosphate + D-Glyceraldehyde 3-phosphate <=> D-Ribose 5-phosphate + D-Xylulose 5-phosphate (R01641, EC 2.2.1.1). Catalysed by transketolase: tkta (111833384), 111842314, tktb (111856963).
Step 7: Sedoheptulose 7-phosphate + D-Glyceraldehyde 3-phosphate <=> D-Erythrose 4-phosphate + D-Fructose 6-phosphate (R08575, EC 2.2.1.2). Catalysed by transaldolase: taldo1 (111847964).
Step 8: D-Erythrose 4-phosphate + D-Xylulose 5-phosphate <=> D-Fructose 6-phosphate + D-Glyceraldehyde 3-phosphate. D-Fructose 6-phosphate + D-Glyceraldehyde 3-phosphate <=> D-Erythrose 4-phosphate + D-Xylulose 5-phosphate (R01067, EC 2.2.1.1). Catalysed by transketolase: tkta, 111842314, tktb.
Step 9: D-Fructose 6-phosphate <=> alpha-D-Glucose 6-phosphate. Reaction R13199 (111848195, 111861206), as in step 2 of reaction sequence 1.
Step 10: alpha-D-Glucose 6-phosphate <=> beta-D-Glucose 6-phosphate (R02739, EC 5.3.1.9). Catalysed by glucose-6-phosphate isomerase: 111848195, 111861206.

Reaction sequence 3:
Step 1: Acetyl-CoA + Oxaloacetate <=> Citrate. Citrate + CoA <=> Acetyl-CoA + H2O + Oxaloacetate (R00351, EC 2.3.3.1). Catalysed by citrate synthase: 111840346, 111855058.
Step 2: Citrate => Isocitrate. Citrate <=> cis-Aconitate + H2O (R01325, EC 4.2.1.3). Catalysed by aconitate hydratase: aco2 (111845265), aco1 (111848721), 111853220. Then: Isocitrate <=> cis-Aconitate + H2O (R01900, EC 4.2.1.3). Catalysed by aconitate hydratase: aco2, aco1, 111853220. Alternatively: Citrate <=> Isocitrate (R01324, EC 4.2.1.3). Catalysed by aconitate hydratase: aco2, aco1, 111853220.
Step 3: Isocitrate => 2-Oxoglutarate. Isocitrate + NADP+ <=> Oxalosuccinate + NADPH + H+ (R01899, EC 1.1.1.42). Catalysed by isocitrate dehydrogenase: idh2 (111845757), idh1 (111851612), idh2 (111859373). Then: Oxalosuccinate <=> 2-Oxoglutarate + CO2 (R00268, EC 1.1.1.42). Catalysed by isocitrate dehydrogenase: idh2, idh1. Alternatively: Isocitrate + NADP+ <=> 2-Oxoglutarate + CO2 + NADPH + H+ (R00267, EC 1.1.1.42). Catalysed by isocitrate dehydrogenase: idh2, idh1. Alternatively: Isocitrate + NAD+ <=> 2-Oxoglutarate + CO2 + NADH + H+ (R00709, EC 1.1.1.41). Catalysed by isocitrate dehydrogenase (NAD+): idh3b (111843808), idh3a (111847279), idh3g (111855268).
Step 4: 2-Oxoglutarate + Enzyme N6-(lipoyl)lysine => [Dihydrolipoyllysine-residue succinyltransferase] S-succinyldihydrolipoyllysine. 2-Oxoglutarate + Thiamin diphosphate <=> 3-Carboxy-1-hydroxypropyl-ThPP + CO2 (R00621, EC 1.2.4.2). Catalysed by 2-oxoglutarate dehydrogenase E1 component: 111851448, 111857504. Then: 3-Carboxy-1-hydroxypropyl-ThPP + Enzyme N6-(lipoyl)lysine <=> [Dihydrolipoyllysine-residue succinyltransferase] S-succinyldihydrolipoyllysine + Thiamin diphosphate (R03316, EC 1.2.4.2). Catalysed by 2-oxoglutarate dehydrogenase E1 component: 111851448, 111857504. Alternatively: 2-Oxoglutarate + Enzyme N6-(lipoyl)lysine <=> [Dihydrolipoyllysine-residue succinyltransferase] S-succinyldihydrolipoyllysine + CO2 (R01700, EC 1.2.4.2). Catalysed by 2-oxoglutarate dehydrogenase E1 component: 111851448, 111857504.
Step 5: [Dihydrolipoyllysine-residue succinyltransferase] S-succinyldihydrolipoyllysine => Succinyl-CoA + Enzyme N6-(dihydrolipoyl)lysine. Succinyl-CoA + Enzyme N6-(dihydrolipoyl)lysine <=> CoA + [Dihydrolipoyllysine-residue succinyltransferase] S-succinyldihydrolipoyllysine (R02570, EC 2.3.1.61). Catalysed by 2-oxoglutarate dehydrogenase E2 component (dihydrolipoamide succinyltransferase): dlst (111852483).
Step 6: Enzyme N6-(dihydrolipoyl)lysine => Enzyme N6-(lipoyl)lysine. Enzyme N6-(dihydrolipoyl)lysine + NAD+ <=> Enzyme N6-(lipoyl)lysine + NADH + H+ (R07618, EC 1.8.1.4). Catalysed by dihydrolipoyl dehydrogenase: dld (111857772).
Step 7: Succinyl-CoA <=> Succinate. GTP + Succinate + CoA <=> GDP + Orthophosphate + Succinyl-CoA (R00432, EC 6.2.1.4). Catalysed by succinyl-CoA synthetase alpha subunit: suclg1 (111837362); succinyl-CoA synthetase beta subunit: suclg2 (111834575), sucla2 (111854127). Alternatively: ITP + Succinate + CoA <=> IDP + Orthophosphate + Succinyl-CoA (R00727, EC 6.2.1.4). Catalysed by succinyl-CoA synthetase alpha subunit: suclg1; succinyl-CoA synthetase beta subunit: suclg2, sucla2.
Step 8: Succinate <=> Fumarate. Quinone + Succinate <=> Hydroquinone + Fumarate (R02164, EC 1.3.5.1). Catalysed by succinate dehydrogenase (ubiquinone) flavoprotein subunit: sdha (111852695); succinate dehydrogenase (ubiquinone) iron-sulfur subunit: sdhb (111853647); succinate dehydrogenase (ubiquinone) cytochrome b560 subunit: sdhc (111833137); succinate dehydrogenase (ubiquinone) membrane anchor subunit: sdhdb (111833904).
Step 9: Fumarate <=> (S)-Malate. (S)-Malate <=> Fumarate + H2O (R01082, EC 4.2.1.2). Catalysed by fumarate hydratase, class II: fh (111853719).
Step 10: (S)-Malate <=> Oxaloacetate. (S)-Malate + NAD+ <=> Oxaloacetate + NADH + H+ (R00342, EC 1.1.1.37). Catalysed by malate dehydrogenase: 111850773, mdh1ab (111859371); malate dehydrogenase: 111844697, mdh2 (111847838).

Reaction sequence 4:
Step 1: Glycine + Lipoylprotein <=> [Protein]-S8-aminomethyldihydrolipoyllysine + CO2 (R03425, EC 1.4.4.2). Catalysed by glycine cleavage system P protein (glycine dehydrogenase): gldc (111838284).
Step 2: [Protein]-S8-aminomethyldihydrolipoyllysine + Tetrahydrofolate <=> Dihydrolipoylprotein + 5,10-Methylenetetrahydrofolate + Ammonia (R04125, EC 2.1.2.10). Catalysed by glycine cleavage system T protein (aminomethyltransferase): amt (111848773).
Step 3: Dihydrolipoylprotein => Lipoylprotein. Dihydrolipoylprotein + NAD+ <=> Lipoylprotein + NADH + H+ (R03815, EC 1.8.1.4). Catalysed by dihydrolipoyl dehydrogenase: dld.
Step 4: From the substrate of step 2: Glycine + Tetrahydrofolate => Ammonia + 5,10-Methylenetetrahydrofolate. Glycine + Tetrahydrofolate + NAD+ <=> 5,10-Methylenetetrahydrofolate + Ammonia + CO2 + NADH + H+ (R01221, EC 1.4.1.27). Catalysed by glycine cleavage system P protein (glycine dehydrogenase): gldc; dihydrolipoyl dehydrogenase: dld; glycine cleavage system T protein (aminomethyltransferase): amt; glycine cleavage system H protein: gcshb (111833014), 111858169.

Reaction sequence 5:
Step 1: 3-Phospho-D-glycerate => 3-Phosphonooxypyruvate. 3-Phospho-D-glycerate + NAD+ <=> 3-Phosphonooxypyruvate + NADH + H+ (R01513, EC 1.1.1.95). Catalysed by D-3-phosphoglycerate dehydrogenase / 2-oxoglutarate reductase: phgdh (111840833).
Step 2: 3-Phosphonooxypyruvate => O-Phospho-L-serine. O-Phospho-L-serine + 2-Oxoglutarate <=> 3-Phosphonooxypyruvate + L-Glutamate (R04173, EC 2.6.1.52). Catalysed by phosphoserine aminotransferase: psat1 (111839284).
Step 3: O-Phospho-L-serine => L-Serine. O-Phospho-L-serine + H2O <=> L-Serine + Orthophosphate (R00582, EC 3.1.3.3). Catalysed by phosphoserine phosphatase: psph (111847176).

Reaction sequence 6:
Step 1: Propanoyl-CoA => (S)-Methylmalonyl-CoA. ATP + Propanoyl-CoA + HCO3- <=> ADP + Orthophosphate + (S)-Methylmalonyl-CoA (R01859, EC 6.4.1.3). Catalysed by propionyl-CoA carboxylase alpha subunit: pcca (111849317); propionyl-CoA carboxylase beta subunit: pccb (111850488).
Step 2: (S)-Methylmalonyl-CoA => (R)-Methylmalonyl-CoA. (R)-Methylmalonyl-CoA <=> (S)-Methylmalonyl-CoA (R02765, EC 5.1.99.1). Catalysed by methylmalonyl-CoA/ethylmalonyl-CoA epimerase: mcee (111846791).
Step 3: (R)-Methylmalonyl-CoA <=> Succinyl-CoA (R00833, EC 5.4.99.2). Catalysed by methylmalonyl-CoA mutase: mmut (111838028).

Reaction sequence 7 (genes listed for only part of it):
Step 1: CO2 + D-Ribulose 1,5-bisphosphate => 3-Phospho-D-glycerate. Reaction R00024. No gene is listed for this step.
Step 2: 3-Phospho-D-glycerate <=> 3-Phospho-D-glyceroyl phosphate. Reaction R01512 (pgk1), as in step 7 of reaction sequence 1.
Step 3: 3-Phospho-D-glyceroyl phosphate <=> D-Glyceraldehyde 3-phosphate. Reaction R01061 (gapdh), as in step 6 of reaction sequence 1.
Step 4: D-Glyceraldehyde 3-phosphate <=> Glycerone phosphate. Reaction R01015 (tpi1b), as in step 5 of reaction sequence 1.
Step 5: D-Glyceraldehyde 3-phosphate + Glycerone phosphate <=> D-Fructose 1,6-bisphosphate. Reaction R01068 (aldocb, 111833758, 111835819, aldob, aldoca), as in step 4 of reaction sequence 1.
Step 6: D-Fructose 1,6-bisphosphate => D-Fructose 6-phosphate. D-Fructose 1,6-bisphosphate + H2O <=> D-Fructose 6-phosphate + Orthophosphate (R00762, EC 3.1.3.11). Catalysed by fructose-1,6-bisphosphatase I: 111847095, fbp2 (111848550).
Step 7: D-Fructose 6-phosphate + D-Glyceraldehyde 3-phosphate <=> D-Erythrose 4-phosphate + D-Xylulose 5-phosphate. Reaction R01067 (tkta, 111842314, tktb), as in step 8 of reaction sequence 2.
Step 8: D-Erythrose 4-phosphate + Glycerone phosphate => Sedoheptulose 1,7-bisphosphate. Sedoheptulose 1,7-bisphosphate <=> Glycerone phosphate + D-Erythrose 4-phosphate (R01829, EC 4.1.2.13). Catalysed by fructose-bisphosphate aldolase, class I: aldocb, 111833758, 111835819, aldob, aldoca.
Step 9: From the product of step 7: D-Erythrose 4-phosphate + D-Fructose 6-phosphate <=> Sedoheptulose 7-phosphate + D-Glyceraldehyde 3-phosphate. Reaction R08575 (taldo1), as in step 7 of reaction sequence 2.
Step 10: From the product of step 8: Sedoheptulose 1,7-bisphosphate => Sedoheptulose 7-phosphate. Reaction R01845. No gene is listed for this step.
Step 11: Sedoheptulose 7-phosphate + D-Glyceraldehyde 3-phosphate <=> D-Ribose 5-phosphate + D-Xylulose 5-phosphate. Reaction R01641 (tkta, 111842314, tktb), as in step 6 of reaction sequence 2.
Step 12: D-Ribose 5-phosphate <=> D-Ribulose 5-phosphate. Reaction R01056 (rpia), as in step 5 of reaction sequence 2.
Step 13: From the product of step 11: D-Xylulose 5-phosphate <=> D-Ribulose 5-phosphate. Reaction R01529 (rpe), as in step 4 of reaction sequence 2.
Step 14: D-Ribulose 5-phosphate => D-Ribulose 1,5-bisphosphate. Reaction R01523. No gene is listed for this step.

Reaction sequence 8 (genes listed for only part of it):
Step 1: D-Ribulose 1,5-bisphosphate => 2-Phosphoglycolate + 3-Phospho-D-glycerate. Reaction R03140. No gene is listed for this step.
Step 2: 2-Phosphoglycolate => Glycolate. 2-Phosphoglycolate + H2O <=> Glycolate + Orthophosphate (R01334, EC 3.1.3.18). Catalysed by phosphoglycolate phosphatase: pgp (111842538).
Step 3: Glycolate + Oxygen <=> Glyoxylate + Hydrogen peroxide (R00475, EC 1.1.3.15). Catalysed by (S)-2-hydroxy-acid oxidase: hao2 (111856856), hao1 (111858010).
Step 4: Hydrogen peroxide => Oxygen. 2 Hydrogen peroxide <=> Oxygen + 2 H2O (R00009, EC 1.11.1.6). Catalysed by catalase: cat (111849713).
Step 5: From the product of step 3: Glyoxylate + L-Glutamate => 2-Oxoglutarate + Glycine. Glycine + 2-Oxoglutarate <=> Glyoxylate + L-Glutamate (R00372, EC 2.6.1.44). Catalysed by alanine-glyoxylate transaminase / (R)-3-amino-2-methylpropionate-pyruvate transaminase: agxt2 (111852579); alanine-glyoxylate transaminase / serine-glyoxylate transaminase / serine-pyruvate transaminase: 111842953, agxtb (111849424).
Alternative to step 5: Glyoxylate => Glycine. L-Alanine + Glyoxylate <=> Pyruvate + Glycine (R00369, EC 2.6.1.44). Catalysed by alanine-glyoxylate transaminase / (R)-3-amino-2-methylpropionate-pyruvate transaminase: agxt2; alanine-glyoxylate transaminase / serine-glyoxylate transaminase / serine-pyruvate transaminase: 111842953, agxtb.
Step 6: Glycine => L-Serine. 5,10-Methylenetetrahydrofolate + Glycine + H2O <=> Tetrahydrofolate + L-Serine (R00945, EC 2.1.2.1). Catalysed by glycine hydroxymethyltransferase: shmt2 (111835308), shmt1 (111849189).
Step 7: L-Serine + Glyoxylate <=> Hydroxypyruvate + Glycine (R00588, EC 2.6.1.45). Catalysed by alanine-glyoxylate transaminase / serine-glyoxylate transaminase / serine-pyruvate transaminase: 111842953, agxtb.
Step 8: Hydroxypyruvate => D-Glycerate. Reaction R01388 or R01392. No gene is listed for this step.
Step 9: D-Glycerate => 3-Phospho-D-glycerate. Reaction R01514. No gene is listed for this step.
Step 10: From the product of step 7: Glycine => Ammonia. Reaction R01221 (gldc, dld, amt, gcshb, 111858169), as in step 4 of reaction sequence 4.

Reaction sequence 9 (genes listed for only part of it):
Step 1: Propanoyl-CoA => Propenoyl-CoA. Electron-transferring flavoprotein + Propanoyl-CoA <=> Reduced electron-transferring flavoprotein + Propenoyl-CoA (R04432, EC 1.3.8.1). Catalysed by butyryl-CoA dehydrogenase: acads (111851473). Alternatively: Propanoyl-CoA + Oxygen <=> Propenoyl-CoA + Hydrogen peroxide (R12356, EC 1.3.3.6). Catalysed by acyl-CoA oxidase: acox3 (111842627), acox1 (111848198).
Step 2: Propenoyl-CoA => 3-Hydroxypropionyl-CoA. 3-Hydroxypropionyl-CoA <=> Propenoyl-CoA + H2O (R03045, EC 4.2.1.17). Catalysed by enoyl-CoA hydratase: echs1 (111850363).
Step 3: 3-Hydroxypropionyl-CoA => 3-Hydroxypropanoate. 3-Hydroxypropanoate + CoA <=> 3-Hydroxypropionyl-CoA + H2O (R03158, EC 3.1.2.4). Catalysed by 3-hydroxyisobutyryl-CoA hydrolase: hibch (111845432).
Step 4: 3-Hydroxypropanoate => 3-Oxopropanoate. Reaction R01608. No gene is listed for this step.
Step 5: 3-Oxopropanoate => Acetyl-CoA. 3-Oxopropanoate + CoA + NAD+ <=> Acetyl-CoA + CO2 + NADH + H+ (R00705, EC 1.2.1.18, 1.2.1.27). Catalysed by malonate-semialdehyde dehydrogenase (acetylating) / methylmalonate-semialdehyde dehydrogenase: aldh6a1 (111852443). Alternatively: 3-Oxopropanoate + CoA + NADP+ <=> Acetyl-CoA + CO2 + NADPH + H+ (R00706, EC 1.2.1.18). Catalysed by malonate-semialdehyde dehydrogenase (acetylating) / methylmalonate-semialdehyde dehydrogenase: aldh6a1.

Reaction sequence 10 (genes listed for only part of it):
Step 1: Phosphoenolpyruvate => Oxaloacetate. Reaction R00345. No gene is listed for this step.
Step 2: Oxaloacetate <=> L-Aspartate. L-Aspartate + 2-Oxoglutarate <=> Oxaloacetate + L-Glutamate (R00355, EC 2.6.1.1). Catalysed by aspartate aminotransferase, cytoplasmic: got1l1 (111838409), got1 (111848455); aspartate aminotransferase, mitochondrial: 111847714, 111851950.
Step 3: L-Aspartate <=> Oxaloacetate. Reaction R00355 (got1l1, got1, 111847714, 111851950), as in step 2 of reaction sequence 10.
Step 4: Oxaloacetate <=> (S)-Malate. Reaction R00342 (111850773, mdh1ab, 111844697, mdh2), as in step 10 of reaction sequence 3.
Step 5: (S)-Malate <=> Pyruvate. (S)-Malate + NAD+ <=> Pyruvate + CO2 + NADH + H+ (R00214, EC 1.1.1.38). Catalysed by malate dehydrogenase (oxaloacetate-decarboxylating): me2 (111856608).
Step 6: Pyruvate <=> L-Alanine. L-Alanine + 2-Oxoglutarate <=> Pyruvate + L-Glutamate (R00258, EC 2.6.1.2). Catalysed by alanine transaminase: gpt (111835609), gpt2 (111846427), 111850019, 111850175, 111854334.
Step 7: L-Alanine <=> Pyruvate. Reaction R00258 (gpt, gpt2, 111850019, 111850175, 111854334), as in step 6 of reaction sequence 10.
Step 8: Pyruvate => Phosphoenolpyruvate. Reaction R00206. No gene is listed for this step.

Further reactions:
Crotonoyl-CoA <=> (S)-3-Hydroxybutanoyl-CoA. (S)-3-Hydroxybutanoyl-CoA <=> Crotonoyl-CoA + H2O (R03026, EC 4.2.1.17). Catalysed by enoyl-CoA hydratase: echs1.
Acetoacetyl-CoA <=> Acetyl-CoA. 2 Acetyl-CoA <=> CoA + Acetoacetyl-CoA (R00238, EC 2.3.1.9). Catalysed by acetyl-CoA C-acetyltransferase: acat2 (111841185), acat1 (111860777).
(2S)-Ethylmalonyl-CoA <=> (2R)-Ethylmalonyl-CoA (R09979, EC 5.1.99.1). Catalysed by methylmalonyl-CoA/ethylmalonyl-CoA epimerase: mcee.
Pyruvate => Oxaloacetate. ATP + Pyruvate + HCO3- <=> ADP + Orthophosphate + Oxaloacetate (R00344, EC 6.4.1.1). Catalysed by pyruvate carboxylase: pc (111835210), pcxa (111839535).
D-Glycerate => 2-Phospho-D-glycerate. D-Glycerate + ATP <=> 2-Phospho-D-glycerate + ADP (R08572, EC 2.7.1.165). Catalysed by glycerate 2-kinase: glyctk (111855842).
Acetate => Acetyl-CoA. ATP + Acetate + CoA <=> AMP + Diphosphate + Acetyl-CoA (R00235, EC 6.2.1.1). Catalysed by acetyl-CoA synthetase: acss2 (111837088), acss1 (111849016), acss2l (111851393).
Glycerone => Glycerone phosphate. ATP + Glycerone <=> ADP + Glycerone phosphate (R01011, EC 2.7.1.29). Catalysed by triose/dihydroxyacetone kinase / FAD-AMP lyase (cyclizing): tkfc (111856457).
(S)-Malate <=> Pyruvate + CO2. (S)-Malate + NADP+ <=> Pyruvate + CO2 + NADPH + H+ (R00216, EC 1.1.1.40). Catalysed by malate dehydrogenase (oxaloacetate-decarboxylating)(NADP+): me1 (111844572), 111856190.
D-Ribose 5-phosphate <=> 5-Phospho-alpha-D-ribose 1-diphosphate. ATP + D-Ribose 5-phosphate <=> AMP + 5-Phospho-alpha-D-ribose 1-diphosphate (R01049, EC 2.7.6.1). Catalysed by ribose-phosphate pyrophosphokinase: prps1b (111846363), 111846865.
2-Oxoglutarate <=> L-Glutamate. L-Glutamate + NADP+ + H2O <=> 2-Oxoglutarate + Ammonia + NADPH + H+ (R00248, EC 1.4.1.3). Catalysed by glutamate dehydrogenase (NAD(P)+): glud1a (111839464), 111848510.
Pyruvate => Acetyl-CoA. Pyruvate + CoA + NAD+ <=> Acetyl-CoA + CO2 + NADH + H+ (R00209, EC 1.2.1.104). Catalysed by pyruvate dehydrogenase E1 component subunit alpha: pdha1a (111857269), pdha1b (111860992); pyruvate dehydrogenase E1 component subunit beta: pdhb (111837507), 111855770; dihydrolipoyl dehydrogenase: dld; pyruvate dehydrogenase E2 component (dihydrolipoyllysine-residue acetyltransferase): dlat (111844788).
Butanoyl-CoA => Crotonoyl-CoA. Butanoyl-CoA + FAD <=> FADH2 + Crotonoyl-CoA (R01175, EC 1.3.3.6, 1.3.8.1). Catalysed by acyl-CoA oxidase: acox3, acox1; butyryl-CoA dehydrogenase: acads.
2-Oxoglutarate => Succinyl-CoA. 2-Oxoglutarate + CoA + NAD+ <=> Succinyl-CoA + CO2 + NADH + H+ (R08549, EC 1.2.1.105). Catalysed by 2-oxoglutarate dehydrogenase E1 component: 111851448, 111857504; dihydrolipoyl dehydrogenase: dld; 2-oxoglutarate dehydrogenase E2 component (dihydrolipoamide succinyltransferase): dlst.
alpha-D-Glucose 6-phosphate <=> beta-D-Fructose 6-phosphate (R02740, EC 5.3.1.9). Catalysed by glucose-6-phosphate isomerase: 111848195, 111861206.
L-Serine => Ammonia + Pyruvate. L-Serine <=> Pyruvate + Ammonia (R00220, EC 4.3.1.17, 4.3.1.19). Catalysed by L-serine/L-threonine ammonia-lyase: sds (111850569), sdsl (111851024).
D-Gluconic acid => 6-Phospho-D-gluconate. ATP + D-Gluconic acid <=> ADP + 6-Phospho-D-gluconate (R01737, EC 2.7.1.12). Catalysed by gluconokinase: idnk (111839236).
Formaldehyde => Formate. S-Formylglutathione + H2O <=> Formate + Glutathione (R00527, EC 3.1.2.12). Catalysed by S-formylglutathione hydrolase: esd (111854131).
Formaldehyde => Formate. S-(Hydroxymethyl)glutathione + NAD+ <=> S-Formylglutathione + NADH + H+ (R06983, EC 1.1.1.284). Catalysed by S-(hydroxymethyl)glutathione dehydrogenase / alcohol dehydrogenase: 111841237, 111849379, adh5 (111849381), 111849384.
D-Glucono-1,5-lactone => D-Gluconic acid. D-Glucono-1,5-lactone + H2O <=> D-Gluconic acid (R01519, EC 3.1.1.17). Catalysed by gluconolactonase: rgn (111838244).

The pathway described above: Carbon metabolism - Paramormyrops kingsleyae
KEGG pathway pki01200
Class: Pathway map

Carbon metabolism is the most basic aspect of life. This map presents an overall view of central carbon metabolism, where the number of carbons is shown for each compound denoted by a circle, excluding a cofactor (CoA, CoM, THF, or THMPT) that is replaced by an asterisk. The map contains carbon utilization pathways of glycolysis (map00010), pentose phosphate pathway (map00030), and citrate cycle (map00020), and six known carbon fixation pathways (map00710 and map00720) as well as some pathways of methane metabolism (map00680). The six carbon fixation pathways are: (1) reductive pentose phosphate cycle (Calvin cycle) in plants and cyanobacteria that perform oxygenic photosynthesis, (2) reductive citrate cycle in photosynthetic green sulfur bacteria and some chemolithoautotrophs, (3) 3-hydroxypropionate bi-cycle in photosynthetic green nonsulfur bacteria, two variants of 4-hydroxybutyrate pathways in Crenarchaeota called (4) hydroxypropionate-hydroxybutyrate cycle and (5) dicarboxylate-hydroxybutyrate cycle, and (6) reductive acetyl-CoA pathway in methanogenic bacteria.

Modules complete in this genome:
Serine biosynthesis, glycerate-3P => serine (M00020)
Citrate cycle, first carbon oxidation, oxaloacetate => 2-oxoglutarate (M00010)
Citrate cycle, second carbon oxidation, 2-oxoglutarate => oxaloacetate (M00011)
Glycolysis, core module involving three-carbon compounds (M00002)
Pentose phosphate pathway (Pentose phosphate cycle) (M00004)
PRPP biosynthesis, ribose-5P => PRPP (M00005)
Pentose phosphate pathway, oxidative phase, glucose-6P => ribulose-5P (M00006)
Glycolysis (Embden-Meyerhof pathway), glucose => pyruvate (M00001)
Pentose phosphate pathway, non-oxidative phase, fructose-6P => ribose-5P (M00007)
Citrate cycle (TCA cycle, Krebs cycle) (M00009)
Propanoyl-CoA metabolism, propanoyl-CoA => succinyl-CoA (M00741)
Glycine cleavage system (M00621)
Pyruvate oxidation, pyruvate => acetyl-CoA (M00307)
